Path2Models BMID000000141785: Fluorobenzoate degradation
Organism: Arthrobacter sp. (strain FB24)
4 reactions and 3 genes.
The model assigns no subsystems; reactions are grouped by the KEGG pathway of their KEGG reaction, so a group may be only a fragment of its pathway. Arrows are two-way because the pipeline did not curate directions.

1. 4-fluoromuconolactone lactonohydrolase (MNXR60665_i), EC 3.1.1.45
   H2O + 4-Fluoromuconolactone <=> 2 H(+) + maleylacetate + fluoride  (intracellular)
   Genes: Arth_0598 or Arth_3272
   KEGG R08121

2. 5-fluoromuconolactone lactonohydrolase (MNXR60664_i), EC 3.1.1.45
   H2O + 5-Fluoromuconolactone <=> 2 H(+) + maleylacetate + fluoride  (intracellular)
   Genes: Arth_0598 or Arth_3272
   KEGG R08120

3. 3-fluorocatechol:oxygen 1,2-oxidoreductase (MNXR17853_i), EC 1.13.11.1
   2 H(+) + 2-fluoromuconate <=> dioxygen + 3-fluorocatechol  (intracellular)
   Genes: Arth_1933
   KEGG R08114

4. 4-fluorocatechol:oxygen 1,2-oxidoreductase (MNXR44384_i), EC 1.13.11.1
   2 H(+) + 3-Fluoro-cis,cis-muconate <=> dioxygen + 4-Fluorocatechol  (intracellular)
   Genes: Arth_1933
   KEGG R08115